One subsystem of 1432_or_mb1_mdr_rdr_dp_mb2_lib_bz_fix (JorgeAEP/JorgeEspejel_MasterThesis), a genome-scale metabolic model of an organism or community that the file does not name: 6 reactions and 7 genes.
The model file names no subsystems; reactions are grouped by the subsystem or pathway that their identifiers have in BiGG, VMH, KEGG or MetaCyc, so a group may be only a fragment of its pathway.

- 4 Acetamidobutanoate + H2O → 4-Aminobutanoate + Acetate in the cytosol. 4 acetamidobutyrate deacetylase (EC 3.5.1.63), no gene assigned. Rhea 15897, 15898; KEGG R01987; MetaNetX MNXR95134.
- Acetamide + H2O → Acetate + Ammonium in the cytosol. Amidase (EC 3.5.1.4), encoded by KOCFGI_04436 or KOCFGI_05780 or KOCFGI_06159. Rhea 45048, 45049; KEGG R00321; MetaNetX MNXR95815.
- Choline + Nicotinamide adenine dinucleotide → Betaine aldehyde + H+ + Nicotinamide adenine dinucleotide - reduced in the cytosol. Choline dehydrogenase (EC 1.1.1.1), encoded by KOCFGI_00336 or KOCFGI_01860. Rhea 33051, 33052; KEGG R08557; MetaNetX MNXR96697.
- D-Alanine + H2O + O2 → Hydrogen peroxide + Ammonium + Pyruvate in the cytosol. D amino acid oxidase (EC 1.4.3.19, 1.4.3.3), encoded by KOCFGI_04644. Rhea 22688, 22689; KEGG R05861; MetaNetX MNXR97134.
- L-Alanine + Reduced glutathione → Cys Gly + 5 L Glutamyl L alanine in the cytosol. G glutamyltransferase (EC 2.3.2.2), encoded by KOCFGI_05437. MetaNetX MNXR100451.
- H+ + Ammonium hydroxide ⇌ H2O + Ammonium in the cytosol. NH4OH dissociation, no gene assigned. MetaNetX MNXR101949.

Subsystem: Other Amino Acid Metabolism